One subsystem of R_bromii_L263 (cumbof/muODE), a genome-scale metabolic model of an organism or community that the file does not name: 71 reactions and 9 genes.

1. Dodecanoyl-[acyl-carrier protein]:malonyl-CoA C-acyltransferase(decarboxylating, oxoacyl- and enoyl-reducing), EC 1.3.1.9
   H+ + NADH + (2E)-Dodecenoyl-[acp] -> NAD + Dodecanoyl-ACP  (cytosol)
   Genes: NZ_DS480320_1_31 or NZ_DS480325_1_58
   KEGG R04724; MetaNetX MNXR109080

2. dodecanoyl-[acyl-carrier-protein]:malonyl-[acyl-carrier-protein] C-acyltransferase (decarboxylating), EC 2.3.1.179, 2.3.1.41
   H+ + Dodecanoyl-ACP + Malonyl-acyl-carrierprotein- -> CO2 + 3-oxotetradecanoyl-acp + ACP  (cytosol)
   Genes: NZ_DS480320_1_31 or NZ_DS480320_1_8 or NZ_DS480321_1_60 or NZ_DS480323_1_7 or NZ_DS480325_1_175
   KEGG R04726; MetaNetX MNXR109082

3. (3R)-3-Hydroxytetradecanoyl-[acyl-carrier-protein]:NADP+ oxidoreductase, EC 1.1.1.100
   NADP + HMA <-> H+ + NADPH + 3-oxotetradecanoyl-acp  (cytosol)
   Genes: NZ_DS480320_1_31 or NZ_DS480325_1_175
   KEGG R04566; MetaNetX MNXR94944

4. Dodecanoyl-[acyl-carrier-protein] hydrolase, EC 3.1.2.21
   H2O + Dodecanoyl-ACP -> H+ + ACP + ddca  (cytosol)
   Genes: NZ_DS480317_1_95 or NZ_DS480326_1_1 or NZ_DS480326_1_67
   KEGG R04014; MetaNetX MNXR108591

5. (3R)-3-Hydroxybutanoyl-[acyl-carrier-protein] hydro-lyase, EC 4.2.1.59
   (R)-3-Hydroxybutanoyl-[acyl-carrier protein] -> H2O + But-2-enoyl-[acyl-carrier protein]  (cytosol)
   KEGG R04428; MetaNetX MNXR94886

6. Butyryl-[acyl-carrier protein]:malonyl-CoA C-acyltransferase(decarboxylating, oxoacyl- and enoyl-reducing), EC 1.3.1.9
   H+ + NADH + But-2-enoyl-[acyl-carrier protein] -> NAD + Butyryl-ACP  (cytosol)
   Genes: NZ_DS480320_1_31 or NZ_DS480325_1_58
   KEGG R04429; MetaNetX MNXR108883

7. butyryl-[acyl-carrier protein]:malonyl-[acyl-carrier-protein] C-acyltransferase (decarboxylating), EC 2.3.1.179, 2.3.1.41
   H+ + Butyryl-ACP + Malonyl-acyl-carrierprotein- -> CO2 + 3-Oxohexanoyl-[acp] + ACP  (cytosol)
   Genes: NZ_DS480320_1_31 or NZ_DS480320_1_8 or NZ_DS480321_1_60 or NZ_DS480323_1_7 or NZ_DS480325_1_175
   KEGG R04952; MetaNetX MNXR109245

8. (3R)-3-Hydroxyhexanoyl-[acyl-carrier-protein]:NADP+ oxidoreductase, EC 1.1.1.100
   NADP + D-3-Hydroxyhexanoyl-[acp] <-> H+ + NADPH + 3-Oxohexanoyl-[acp]  (cytosol)
   Genes: NZ_DS480320_1_31 or NZ_DS480325_1_175
   KEGG R04953; MetaNetX MNXR94952

9. 3-hydroxyacyl-[acyl-carrier-protein] dehydratase (n-C4:0), EC 4.2.1.59
   (R)-3-Hydroxyacyl-[acyl-carrier protein] <-> H2O + But-2-enoyl-[acyl-carrier protein]  (cytosol)

10. (3R)-3-Hydroxybutanoyl-[acyl-carrier-protein] hydro-lyase, EC 2.3.1.85, 2.3.1.86
   D-3-Hydroxyhexanoyl-[acp] <-> H2O + (2E)-Hexenoyl-[acp]  (cytosol)
   Genes: NZ_DS480320_1_31 or NZ_DS480325_1_175
   KEGG R04954; MetaNetX MNXR94887

11. Hexanoyl-[acyl-carrier protein]:malonyl-CoA C-acyltransferase(decarboxylating, oxoacyl- and enoyl-reducing), EC 1.3.1.9
   H+ + NADH + (2E)-Hexenoyl-[acp] -> NAD + Hexanoyl-ACP  (cytosol)
   Genes: NZ_DS480320_1_31 or NZ_DS480325_1_58
   KEGG R04955; MetaNetX MNXR109246

12. hexanoyl-[acyl-carrier protein]:malonyl-[acyl-carrier-protein] C-acyltransferase (decarboxylating), EC 2.3.1.179, 2.3.1.41
   H+ + Hexanoyl-ACP + Malonyl-acyl-carrierprotein- -> CO2 + 3-oxooctanoyl-acp + ACP  (cytosol)
   Genes: NZ_DS480320_1_31 or NZ_DS480320_1_8 or NZ_DS480321_1_60 or NZ_DS480323_1_7 or NZ_DS480325_1_175
   KEGG R04957; MetaNetX MNXR109248

13. (3R)-3-Hydroxyoctanoyl-[acyl-carrier-protein]:NADP+ oxidoreductase, EC 1.1.1.100
   NADP + (R)-3-Hydroxyoctanoyl-[acyl-carrier protein] <-> H+ + NADPH + 3-oxooctanoyl-acp  (cytosol)
   Genes: NZ_DS480320_1_31 or NZ_DS480325_1_175
   KEGG R04536; MetaNetX MNXR94953

14. (3R)-3-Hydroxypalmitoyl-[acyl-carrier-protein] hydro-lyase, EC 2.3.1.85, 2.3.1.86
   R-3-hydroxypalmitoyl-acyl-carrierprotein- <-> H2O + (2E)-Hexadecenoyl-[acp]  (cytosol)
   Genes: NZ_DS480320_1_31 or NZ_DS480325_1_175
   KEGG R04544; MetaNetX MNXR94881

15. Hexadecanoyl-[acyl-carrier protein]:malonyl-CoA C-acyltransferase(decarboxylating, oxoacyl- and enoyl-reducing), EC 1.3.1.9
   H+ + NADH + (2E)-Hexadecenoyl-[acp] -> NAD + hexadecanoyl-acp  (cytosol)
   Genes: NZ_DS480320_1_31 or NZ_DS480325_1_58
   KEGG R04969; MetaNetX MNXR109258

16. trans hexadecenoyl-[acp] reductase, EC 1.3.1.9
   H+ + NADH + (2E)-Hexadecenoyl-[acp] -> NAD + Palmitoyl-ACP  (cytosol)
   Genes: NZ_DS480325_1_58

17. (3R)-3-Hydroxybutanoyl-[acyl-carrier-protein] hydro-lyase, EC 2.3.1.85, 2.3.1.86
   (R)-3-Hydroxyoctanoyl-[acyl-carrier protein] -> H2O + (2E)-Octenoyl-[acp]  (cytosol)
   Genes: NZ_DS480320_1_31 or NZ_DS480325_1_175
   KEGG R04537; MetaNetX MNXR94888

18. Octanoyl-[acyl-carrier protein]:malonyl-CoA C-acyltransferase(decarboxylating, oxoacyl- and enoyl-reducing), EC 1.3.1.9
   H+ + NADH + (2E)-Octenoyl-[acp] -> NAD + Octanoyl-ACP  (cytosol)
   Genes: NZ_DS480320_1_31 or NZ_DS480325_1_58
   KEGG R04958; MetaNetX MNXR109249

19. Octanoyl-[acyl-carrier protein]:malonyl-[acyl-carrier-protein] C-acyltransferase (decarboxylating), EC 2.3.1.179, 2.3.1.41
   H+ + Octanoyl-ACP + Malonyl-acyl-carrierprotein- -> CO2 + 3-oxodecanoyl-acp + ACP  (cytosol)
   Genes: NZ_DS480320_1_31 or NZ_DS480320_1_8 or NZ_DS480321_1_60 or NZ_DS480323_1_7 or NZ_DS480325_1_175
   KEGG R04960; MetaNetX MNXR109251

20. (3R)-3-Hydroxydecanoyl-[acyl-carrier-protein]:NADP+ oxidoreductase, EC 1.1.1.100
   H+ + NADPH + 3-oxodecanoyl-acp -> NADP + (R)-3-Hydroxydecanoyl-[acyl-carrier protein]  (cytosol)
   Genes: NZ_DS480320_1_31 or NZ_DS480325_1_175
   KEGG R04534; MetaNetX MNXR94941

21. (3R)-3-Hydroxybutanoyl-[acyl-carrier-protein] hydro-lyase, EC 2.3.1.85, 2.3.1.86
   (R)-3-Hydroxydecanoyl-[acyl-carrier protein] <-> H2O + (2E)-Decenoyl-[acp]  (cytosol)
   Genes: NZ_DS480320_1_31 or NZ_DS480325_1_175
   KEGG R04535; MetaNetX MNXR94876

22. Decanoyl-[acyl-carrier protein]:malonyl-CoA C-acyltransferase(decarboxylating, oxoacyl- and enoyl-reducing), EC 1.3.1.9
   H+ + NADH + (2E)-Decenoyl-[acp] -> NAD + Decanoyl-ACP  (cytosol)
   Genes: NZ_DS480320_1_31 or NZ_DS480325_1_58
   KEGG R04961; MetaNetX MNXR109252

23. Decanoyl-[acyl-carrier protein]:malonyl-[acyl-carrier-protein] C-acyltransferase (decarboxylating), EC 2.3.1.179, 2.3.1.41
   H+ + Decanoyl-ACP + Malonyl-acyl-carrierprotein- -> CO2 + 3-oxododecanoyl-acp + ACP  (cytosol)
   Genes: NZ_DS480320_1_31 or NZ_DS480320_1_8 or NZ_DS480321_1_60 or NZ_DS480323_1_7 or NZ_DS480325_1_175
   KEGG R04963; MetaNetX MNXR109254

24. (3R)-3-Hydroxydodecanoyl-[acyl-carrier-protein]:NADP+ oxidoreductase, EC 1.1.1.100
   NADP + D-3-Hydroxydodecanoyl-[acp] <-> H+ + NADPH + 3-oxododecanoyl-acp  (cytosol)
   Genes: NZ_DS480320_1_31 or NZ_DS480325_1_175
   KEGG R04964; MetaNetX MNXR94942

25. fatty-acyl-ACP hydrolase, EC 3.1.2.14
   H2O + Decanoyl-ACP -> H+ + ACP + Decanoate  (cytosol)
   KEGG R08158; MetaNetX MNXR111735

26. fatty-acyl-ACP hydrolase, EC 3.1.2.14
   H2O + Octanoyl-ACP -> H+ + ACP + octanoate  (cytosol)
   KEGG R08157; MetaNetX MNXR111734

27. (3R)-3-Hydroxypalmitoyl-[acyl-carrier-protein] hydro-lyase, EC 2.3.1.85, 2.3.1.86
   HMA <-> H2O + (2E)-Tetradecenoyl-[acp]  (cytosol)
   Genes: NZ_DS480320_1_31 or NZ_DS480325_1_175
   KEGG R04568; MetaNetX MNXR94879

28. Tetradecanoyl-[acyl-carrier protein]:malonyl-CoA C-acyltransferase(decarboxylating, oxoacyl- and enoyl-reducing), EC 1.3.1.9
   H+ + NADH + (2E)-Tetradecenoyl-[acp] -> NAD + Myristoyl-ACP  (cytosol)
   Genes: NZ_DS480320_1_31 or NZ_DS480325_1_58
   KEGG R04966; MetaNetX MNXR109255

29. Tetradecanoyl-[acyl-carrier protein]:malonyl-[acyl-carrier-protein] C-acyltransferase (decarboxylating), EC 2.3.1.179, 2.3.1.41
   H+ + Myristoyl-ACP + Malonyl-acyl-carrierprotein- -> CO2 + 3-oxohexadecanoyl-acp + ACP  (cytosol)
   Genes: NZ_DS480320_1_31 or NZ_DS480320_1_8 or NZ_DS480321_1_60 or NZ_DS480323_1_7 or NZ_DS480325_1_175
   KEGG R04968; MetaNetX MNXR109257

30. (3R)-3-Hydroxypalmitoyl-[acyl-carrier-protein]:NADP+ oxidoreductase, EC 1.1.1.100
   NADP + R-3-hydroxypalmitoyl-acyl-carrierprotein- <-> H+ + NADPH + 3-oxohexadecanoyl-acp  (cytosol)
   Genes: NZ_DS480320_1_31 or NZ_DS480325_1_175
   KEGG R04543; MetaNetX MNXR94946

31. fatty-acyl-ACP hydrolase, EC 3.1.2.14
   H2O + Myristoyl-ACP -> H+ + ACP + Myristic acid  (cytosol)
   KEGG R08159; MetaNetX MNXR111736

32. (3R)-3-Hydroxybutanoyl-[acyl-carrier protein]:NADP+ oxidoreductase, EC 1.1.1.100
   NADP + (R)-3-Hydroxybutanoyl-[acyl-carrier protein] <-> H+ + NADPH + Acetoacetyl-ACP  (cytosol)
   Genes: NZ_DS480320_1_31 or NZ_DS480325_1_175
   KEGG R04533; MetaNetX MNXR94951

33. Acyl-[acyl-carrier-protein]:malonyl-[acyl-carrier-protein] C-acyltransferase (decarboxylating), EC 2.3.1.179, 2.3.1.41
   H+ + Malonyl-acyl-carrierprotein- + Acetyl-ACP -> CO2 + Acetoacetyl-ACP + ACP  (cytosol)
   Genes: NZ_DS480320_1_31 or NZ_DS480320_1_8 or NZ_DS480321_1_60 or NZ_DS480323_1_7 or NZ_DS480325_1_175
   KEGG R04355; MetaNetX MNXR100912

34. 4-methyl-3-oxo-hexanoyl-ACP:NADP+ oxidoreductase, EC 1.1.1.100
   H+ + NADPH + 4-methyl-3-oxo-hexanoyl-ACP <-> NADP + 4-methyl-3-hydroxy-hexanoyl-ACP  (cytosol)
   Genes: NZ_DS480325_1_175

35. 6-methyl-3-oxo-octanoyl-ACP:NADP+ oxidoreductase, EC 1.1.1.100
   H+ + NADPH + 6-methyl-3-oxo-octanoyl-ACP <-> NADP + 6-methyl-3-hydroxy-octanoyl-ACP  (cytosol)
   Genes: NZ_DS480325_1_175

36. 8-methyl-3-oxo-decanoyl-ACP:NADP+ oxidoreductase, EC 1.1.1.100
   H+ + NADPH + 8-methyl-3-oxo-decanoyl-ACP <-> NADP + 8-methyl-3-hydroxy-decanoyl-ACP  (cytosol)
   Genes: NZ_DS480325_1_175

37. 10-methyl-3-oxo-dodecanoyl-ACP:NADP+ oxidoreductase, EC 1.1.1.100
   H+ + NADPH + 10-methyl-3-oxo-dodecanoyl-ACP <-> NADP + 10-methyl-3-hydroxy-dodecanoyl-ACP  (cytosol)
   Genes: NZ_DS480325_1_175

38. 12-methyl-3-oxo-tetra-decanoyl-ACP:NADP+ oxidoreductase, EC 1.1.1.100
   H+ + NADPH + 12-methyl-3-oxo-tetra-decanoyl-ACP <-> NADP + 12-methyl-3-hydroxy-tetra-decanoyl-ACP  (cytosol)
   Genes: NZ_DS480325_1_175

39. 14-methyl-3-oxo-hexa-decanoyl-ACP:NADP+ oxidoreductase, EC 1.1.1.100
   H+ + NADPH + 14-methyl-3-oxo-hexa-decanoyl-ACP <-> NADP + 14-methyl-3-hydroxy-hexa-decanoyl-ACP  (cytosol)
   Genes: NZ_DS480325_1_175

40. 5-methyl-3-oxo-hexanoyl-ACP:NADP+ oxidoreductase, EC 1.1.1.100
   H+ + NADPH + 5-methyl-3-oxo-hexanoyl-ACP <-> NADP + 5-methyl-3-hydroxy-hexanoyl-ACP  (cytosol)
   Genes: NZ_DS480325_1_175

41. 7-methyl-3-oxo-octanoyl-ACP:NADP+ oxidoreductase, EC 1.1.1.100
   H+ + NADPH + 7-methyl-3-oxo-octanoyl-ACP <-> NADP + 7-methyl-3-hydroxy-octanoyl-ACP  (cytosol)
   Genes: NZ_DS480325_1_175

42. 9-methyl-3-oxo-decanoyl-ACP:NADP+ oxidoreductase, EC 1.1.1.100
   H+ + NADPH + 9-methyl-3-oxo-decanoyl-ACP <-> NADP + 9-methyl-3-hydroxy-decanoyl-ACP  (cytosol)
   Genes: NZ_DS480325_1_175

43. 11-methyl-3-oxo-dodecanoyl-ACP:NADP+ oxidoreductase, EC 1.1.1.100
   H+ + NADPH + 11-methyl-3-oxo-dodecanoyl-ACP <-> NADP + 11-methyl-3-hydroxy-dodecanoyl-ACP  (cytosol)
   Genes: NZ_DS480325_1_175

44. 13-methyl-3-oxo-tetra-decanoyl-ACP:NADP+ oxidoreductase, EC 1.1.1.100
   H+ + NADPH + 13-methyl-3-oxo-tetra-decanoyl-ACP <-> NADP + 13-methyl-3-hydroxy-tetra-decanoyl-ACP  (cytosol)
   Genes: NZ_DS480325_1_175

45. 15-methyl-3-oxo-hexa-decanoyl-ACP:NADP+ oxidoreductase, EC 1.1.1.100
   H+ + NADPH + 15-methyl-3-oxo-hexa-decanoyl-ACP <-> NADP + 15-methyl-3-hydroxy-hexa-decanoyl-ACP  (cytosol)
   Genes: NZ_DS480325_1_175

46. 4-methyl-3-oxo-pentanoyl-ACP:NADP+ oxidoreductase, EC 1.1.1.100
   H+ + NADPH + 4-methyl-3-oxo-pentanoyl-ACP <-> NADP + 4-methyl-3-hydroxy-pentanoyl-ACP  (cytosol)
   Genes: NZ_DS480325_1_175

47. 6-methyl-3-oxo-heptanoyl-ACP:NADP+ oxidoreductase, EC 1.1.1.100
   H+ + NADPH + 6-methyl-3-oxo-heptanoyl-ACP <-> NADP + 6-methyl-3-hydroxy-heptanoyl-ACP  (cytosol)
   Genes: NZ_DS480325_1_175

48. 8-methyl-3-oxo-nonanoyl-ACP:NADP+ oxidoreductase, EC 1.1.1.100
   H+ + NADPH + 8-methyl-3-oxo-nonanoyl-ACP <-> NADP + 8-methyl-3-hydroxy-nonanoyl-ACP  (cytosol)
   Genes: NZ_DS480325_1_175

49. 10-methyl-3-oxo-undecanoyl-ACP:NADP+ oxidoreductase, EC 1.1.1.100
   H+ + NADPH + 10-methyl-3-oxo-undecanoyl-ACP <-> NADP + 10-methyl-3-hydroxy-undecanoyl-ACP  (cytosol)
   Genes: NZ_DS480325_1_175

50. 12-methyl-3-oxo-tridecanoyl-ACP:NADP+ oxidoreductase, EC 1.1.1.100
   H+ + NADPH + 12-methyl-3-oxo-tridecanoyl-ACP <-> NADP + 12-methyl-3-hydroxy-tridecanoyl-ACP  (cytosol)
   Genes: NZ_DS480325_1_175

51. 14-methyl-3-oxo-pentadecanoyl-ACP:NADP+ oxidoreductase, EC 1.1.1.100
   H+ + NADPH + 14-methyl-3-oxo-pentadecanoyl-ACP <-> NADP + 14-methyl-3-hydroxy-pentadecanoyl-ACP  (cytosol)
   Genes: NZ_DS480325_1_175

52. 3-Hydroxyoctodecanoyl-ACP:NADP+ oxidoreductase, EC 1.1.1.100
   H+ + NADPH + 3-Oxooctodecanoyl-ACP <-> NADP + 3-Hydroxyoctodecanoyl-ACP  (cytosol)
   Genes: NZ_DS480325_1_175

53. acyl-[acyl-carrier-protein]:NAD+ oxidoreductase, EC 1.3.1.9
   H+ + NADH + trans-2,3-Dehydroacyl-[acyl-carrier protein] -> NAD + Acyl-[acyl-carrier protein]  (cytosol)
   Genes: NZ_DS480325_1_58
   KEGG R01403; MetaNetX MNXR106970

54. (3R)-3-Hydroxypalmitoyl-[acyl-carrier protein] hydro-lyase, EC 4.2.1.59
   R-3-hydroxypalmitoyl-acyl-carrierprotein- <-> H2O + 2-Hexadecenoyl-[acyl-carrier protein]  (cytosol)

55. rxn07579, EC 1.3.1.9
   H+ + NADH + (2E)-Octadecenoyl-[acp] -> NAD + Stearoyl-[acyl-carrier protein]  (cytosol)
   Genes: NZ_DS480325_1_58
   KEGG R07765; MetaNetX MNXR111353

56. RXN-9548, EC 3.1.2.14
   H2O + Stearoyl-[acyl-carrier protein] -> H+ + ACP + ocdca  (cytosol)

57. 3-oxoacyl-[acyl-carrier-protein] reductase (n-C12:1), EC 1.1.1.100
   H+ + NADPH + 3-oxo-cis-dodec-5-enoyl-[acyl-carrier protein] <-> NADP + (R)-3-hydroxy-cis-dodec-5-enoyl-[acyl-carrier protein]  (cytosol)
   Genes: NZ_DS480325_1_175

58. 3-hydroxyacyl-[acyl-carrier-protein] dehydratase (n-C12:1), EC 4.2.1.59
   (R)-3-hydroxy-cis-dodec-5-enoyl-[acyl-carrier protein] -> H2O + trans-3-cis-5-dodecenoyl-[acyl-carrier protein]  (cytosol)

59. enoyl-[acyl-carrier-protein] reductase (NADH) (n-C12:1), EC 1.3.1.9
   H+ + NADH + trans-3-cis-5-dodecenoyl-[acyl-carrier protein] <-> NAD + cis-dodec-5-enoyl-[acyl-carrier protein]  (cytosol)
   Genes: NZ_DS480325_1_58

60. 3-oxoacyl-[acyl-carrier-protein] reductase (n-C14:1), EC 1.1.1.100
   H+ + NADPH + 3-oxo-cis-myristol-7-eoyl-[acyl-carrier protein] <-> NADP + (R)-3-hydroxy-cis-myristol-7-eoyl-[acyl-carrier protein]  (cytosol)
   Genes: NZ_DS480325_1_175

61. 3-hydroxyacyl-[acyl-carrier-protein] dehydratase (n-C14:1), EC 4.2.1.59
   (R)-3-hydroxy-cis-myristol-7-eoyl-[acyl-carrier protein] -> H2O + trans-3-cis-7-myristoleoyl-[acyl-carrier protein]  (cytosol)

62. enoyl-[acyl-carrier-protein] reductase (NADH) (n-C14:1), EC 1.3.1.9
   H+ + NADH + trans-3-cis-7-myristoleoyl-[acyl-carrier protein] <-> NAD + Tetradecenoyl-ACP  (cytosol)
   Genes: NZ_DS480325_1_58

63. 3-oxoacyl-[acyl-carrier-protein] reductase (n-C16:1), EC 1.1.1.100
   H+ + NADPH + 3-oxo-cis-palm-9-eoyl-[acyl-carrier protein] <-> NADP + (R)-3-hydroxy-cis-palm-9-eoyl-[acyl-carrier protein]  (cytosol)
   Genes: NZ_DS480325_1_175

64. 3-hydroxyacyl-[acyl-carrier-protein] dehydratase (n-C16:1), EC 4.2.1.59
   (R)-3-hydroxy-cis-palm-9-eoyl-[acyl-carrier protein] -> H2O + trans-3-cis-9-palmitoleoyl-[acyl-carrier protein]  (cytosol)

65. enoyl-[acyl-carrier-protein] reductase (NADH) (n-C16:1), EC 1.3.1.9
   H+ + NADH + trans-3-cis-9-palmitoleoyl-[acyl-carrier protein] <-> NAD + Hexadecenoyl-ACP  (cytosol)
   Genes: NZ_DS480325_1_58

66. 3-oxoacyl-[acyl-carrier-protein] reductase (n-C18:0), EC 1.1.1.100
   H+ + NADPH + 3-Oxooctadecanoyl-[acyl-carrier protein] <-> NADP + R-3-Hydroxyoctadecanoyl-acyl-carrierprotein-  (cytosol)
   Genes: NZ_DS480325_1_175

67. 3-hydroxyacyl-[acyl-carrier-protein] dehydratase (n-C18:0), EC 4.2.1.59
   R-3-Hydroxyoctadecanoyl-acyl-carrierprotein- -> H2O + trans-octadec-2-enoyl-[acyl-carrier protein]  (cytosol)
   KEGG R07764; MetaNetX MNXR94883

68. 3-oxoacyl-[acyl-carrier-protein] reductase (n-C18:1), EC 1.1.1.100
   H+ + NADPH + 3-oxo-cis-vacc-11-enoyl-[acyl-carrier protein] <-> NADP + (R)-3-hydroxy-cis-vacc-11-enoyl-[acyl-carrier protein]  (cytosol)
   Genes: NZ_DS480325_1_175

69. 3-hydroxyacyl-[acyl-carrier-protein] dehydratase (n-C18:1), EC 4.2.1.59
   (R)-3-hydroxy-cis-vacc-11-enoyl-[acyl-carrier protein] -> H2O + trans-3-cis-11-vacceoyl-[acyl-carrier protein]  (cytosol)

70. enoyl-[acyl-carrier-protein] reductase (NADH) (n-C18:1), EC 1.3.1.9
   H+ + NADH + trans-3-cis-11-vacceoyl-[acyl-carrier protein] <-> NAD + Octadecenoyl-ACP  (cytosol)
   Genes: NZ_DS480325_1_58

71. fatty-acyl-ACP hydrolase, EC 3.1.2.14
   H2O + Octadecanoyl-ACP -> H+ + ACP + ocdca  (cytosol)

Genes: NZ_DS480320_1_31, NZ_DS480325_1_58, NZ_DS480325_1_175, NZ_DS480320_1_8, NZ_DS480321_1_60, NZ_DS480323_1_7, NZ_DS480317_1_95, NZ_DS480326_1_1, NZ_DS480326_1_67

Subsystem: cis-vaccenate biosynthesis